AGORA2 Yersinia enterocolitica subsp palearctica Y11: Glyoxylate and dicarboxylate metabolism
Organism: Yersinia enterocolitica subsp palearctica Y11
9 reactions and 15 genes.

1. 2-Hydroxy-3-oxoadipate glyoxylate-lyase (carboxylating) (2H3OGL)
   2-Hydroxy-3-oxoadipate + CO2 <-> 2-Oxoglutarate + glyoxylate + H+  (cytosol)
   Genes: menD or menD

2. Glyoxylate Oxidase (GLXO1)
   glyoxylate + H2O + NAD+ -> 2 H+ + NADH + oxalate(2-)  (cytosol)
   Genes: Y11_RS07620 or gapA

3. Glyoxylate synthase, reversible (GLXS), EC 2.3.3.9
   CoA + H+ + L-malate <-> Acetyl-CoA + glyoxylate + H2O  (cytosol)
   Genes: 930944.6.2772_44.peg

4. Glycolate dehydrogenase (NAD) (GLYCLTDx), EC 1.1.1.26
   glyoxylate + H+ + NADH -> glycolate + NAD+  (cytosol)
   Genes: ((ghrB or ghrA) and (ghrB or ghrA)) or (ghrA or ghrB)

5. Glycolate Dehydrogenase (NADP) (GLYCLTDy), EC 1.1.1.79
   glyoxylate + H+ + NADPH -> glycolate + NADP+  (cytosol)
   Genes: (ghrA or ghrB) and (ghrA or ghrB)

6. Formate Dehydrogenase (FDH), EC 1.2.1.2
   Formate + NAD+ -> CO2 + NADH  (cytosol)
   Genes: Y11_RS04805 or (fdnG or Y11_RS14400) or fdoI or fdxH or fdhD

7. Glycerate Kinase (GLYCK2), EC 2.7.1.165, 2.7.1.31
   ATP + D-glycerate -> D-Glycerate 2-phosphate + ADP + H+  (cytosol)
   Genes: pdxY or pdxY

8. hydroxypyruvate isomerase (HPYRI), EC 5.3.1.22
   3-hydroxypyruvate <-> 2-Hydroxy-3-oxopropanoate  (cytosol)
   Genes: otnI

9. Phosphoglycolate Phosphatase (PGLYCP), EC 3.1.3.18
   2-phosphonatoglycolate(3-) + H2O -> glycolate + phosphate  (cytosol)
   Genes: Y11_RS15275 or Y11_RS15275

Genes: menD, Y11_RS04805, fdnG, Y11_RS14400, fdoI, fdxH, fdhD, Y11_RS07620, gapA, 930944.6.2772_44.peg, pdxY, ghrB, ghrA, otnI, Y11_RS15275